One subsystem of 85962.8 (emmamglass/PATHGENN), a genome-scale metabolic model of Helicobacter pylori 26695: 7 reactions and 8 genes.
The model file names no subsystems; reactions are grouped by the subsystem or pathway that their identifiers have in BiGG, VMH, KEGG or MetaCyc, so a group may be only a fragment of its pathway.
Identifiers like hpy:HP1325 are KEGG genes, often of other species, which seem to stand in for this genome's matching genes.

1. Fumarate Hydratase, EC 4.2.1.2
   L-Malate ⇌ H2O + Fumarate  (cytosol)
   Genes: hpy:HP1325

2. Complex_II, EC 1.3.5.1
   Succinate + Q ⇌ QH2 + Fumarate  (cytosol)
   Genes: hpy:HP0191 or hpy:HP0193 or hpy:HP0192 or hhe:HH_1813

3. Citrate Synthase, EC 2.3.3.1, 2.3.3.16, 2.3.3.3
   H2O + Acetyl-CoA + Oxaloacetate → CoA + H+ + Citrate  (cytosol)
   Genes: hpy:HP0026

4. Aconitate Hydratase, EC 4.2.1.3, 4.2.1.4
   Citrate ⇌ H2O + cis-Aconitate  (cytosol)
   Genes: hpy:HP0779

5. Aconitate Hydratase, Cytoplasmic, Putative / Citrate Hydro-Lyase/Aconitase, Putative, EC 4.2.1.3
   cis-Aconitate + H2O ⇌ Isocitrate  (cytosol)
   Genes: hpy:HP0779

6. Isocitrate:Nadp+ Oxidoreductase, EC 1.1.1.42
   NADP + Isocitrate ⇌ NADPH + H+ + Oxalosuccinate  (cytosol)
   Genes: hpy:HP0027

7. IDH (ambiguous), EC 1.1.1.42, 4.1.1.-
   Oxalosuccinate + H+ → CO2 + 2-Oxoglutarate  (cytosol)
   Genes: hpy:HP0027

Genes: hpy:HP0779, hpy:HP0027, hpy:HP1325, hpy:HP0026, hpy:HP0191, hpy:HP0193, hpy:HP0192, hhe:HH_1813

Subsystem: Citrate cycle (TCA cycle)